Cardiolipin Biosynthesis CL(a-13:0/a-13:0/14:0/a-15:0) (SMP0348268)

Organism: Homo sapiens
Category: Metabolite Pathway / Metabolic

Reactions among these elements:
1. Dihydroxyacetone phosphate + NADH => Glycerol 3-phosphate + NAD; enzyme: Glycerol-3-phosphate dehydrogenase [NAD(+)], cytoplasmic (GPD1)
2. Anteisotridecanoyl-CoA + Glycerol 3-phosphate => Coenzyme A + LysoPA(a-13:0/0:0); enzyme: Glycerol-3-phosphate acyltransferase (GPAM)
3. LysoPA(a-13:0/0:0) + Anteisotridecanoyl-CoA => PA(a-13:0/a-13:0) + Coenzyme A; enzyme: 1-Acyl-sn-glycerol-3-phosphate acyltransferase epsilon (AGPAT5)
4. Cytidine triphosphate + PA(a-13:0/a-13:0) => Pyrophosphate + CDP-DG(a-13:0/a-13:0); enzyme: Phosphatidate cytidylyltransferase 2 (CDS2)
5. CDP-DG(a-13:0/a-13:0) + Glycerol 3-phosphate => PGP(a-13:0/a-13:0) + Cytidine monophosphate; enzyme: CDP-diacylglycerol--glycerol-3-phosphate 3-phosphatidyltransferase, mitochondrial (PGS1)

Proteins:
Glycerol-3-phosphate dehydrogenase [NAD(+)], cytoplasmic (GPD1, P21695); 1-Acyl-sn-glycerol-3-phosphate acyltransferase epsilon (AGPAT5, Q9NUQ2); Phosphatidate cytidylyltransferase 2 (CDS2, O95674); CDP-diacylglycerol--glycerol-3-phosphate 3-phosphatidyltransferase, mitochondrial (PGS1, Q32NB8); Phosphatidylglycerophosphatase and protein-tyrosine phosphatase 1 (PTPMT1, Q8WUK0); Cardiolipin synthase (CRLS1, Q9UJA2); Glycerol-3-phosphate acyltransferase

Genes in the diagram:
GPAM

Metabolites:
Anteisotridecanoyl-CoA; CDP-DG(a-13:0/a-13:0); Coenzyme A; Cytidine monophosphate; Cytidine triphosphate; Dihydroxyacetone phosphate; Glycerol 3-phosphate; Hydrogen Ion; LysoPA(a-13:0/0:0); NAD; NADH; PA(a-13:0/a-13:0); PG(16:0/16:0); PGP(a-13:0/a-13:0); Phosphate; Pyrophosphate; Water

Summary:
Cardiolipin (CL) is an important component of the inner mitochondrial membrane where it constitutes about 20% of the total lipid composition. It is essential for the optimal function of numerous enzymes that are involved in mitochondrial energy metabolism (Wikipedia). Cardiolipin biosynthesis occurs mainly in the mitochondria, but there also exists an alternative synthesis route for CDP-diacylglycerol that takes place in the endoplasmic reticulum. This second route may supplement this pathway. All membrane-localized enzymes are coloured dark green in the image. First, dihydroxyacetone phosphate (or glycerone phosphate) from glycolysis is used by the cytosolic enzyme glycerol-3-phosphate dehydrogenase [NAD(+)] to synthesize sn-glycerol 3-phosphate. Second, the mitochondrial outer membrane enzyme glycerol-3-phosphate acyltransferase esterifies an acyl-group to the sn-1 position of sn-glycerol 3-phosphate to form 1-acyl-sn-glycerol 3-phosphate (lysophosphatidic acid or LPA). Third, the enzyme 1-acyl-sn-glycerol-3-phosphate acyltransferase converts LPA into phosphatidic acid (PA or 1,2-diacyl-sn-glycerol 3-phosphate) by esterifying an acyl-group to the sn-2 position of the glycerol backbone. PA is then transferred to the inner mitochondrial membrane to continue cardiolipin synthesis. Fourth, magnesium-dependent phosphatidate cytidylyltransferase catalyzes the conversion of PA into CDP-diacylglycerol. Fifth, CDP-diacylglycerol--glycerol-3-phosphate 3-phosphatidyltransferase synthesizes phosphatidylglycerophosphate (PGP). Sixth, phosphatidylglycerophosphatase and protein-tyrosine phosphatase dephosphorylates PGP to form phosphatidylglycerol (PG). Last, cardiolipin synthase catalyzes the synthesis of cardiolipin by transferring a phosphatidyl group from a second CDP-diacylglycerol to PG. It requires a divalent metal cation cofactor.

References:
PMID 16678169, PMID 21173190, PMID 22409430, PMID 16460752, PMID 24549054, PMID 7772607, PMID 14702039, PMID 17974005